A KEGG organism pathway
Organism: Achromobacter veterisilvae (Prokaryotes > Bacteria > Betaproteobacteria > Achromobacter)
Projected from a reference pathway through KEGG orthologs, so not all of it need apply to this organism.
Only part of this genome's gene assignments is listed here.

## Reaction sequence 1
1. Nitrate => Nitrite. Nitrite + Acceptor + H2O <=> Nitrate + Reduced acceptor (R00798, EC 1.7.99.-). Catalysed by nitrate reductase / nitrite oxidoreductase, beta subunit: narH (WHX56_06110), narH (WHX56_18705); nitrate reductase gamma subunit: narI (WHX56_06100), narI (WHX56_18715); nitrate reductase (cytochrome): napA (WHX56_16520). Alternatively: Nitrate + Hydroquinone <=> Nitrite + Quinone + H2O (R09497, EC 1.7.5.1). Catalysed by nitrate reductase / nitrite oxidoreductase, beta subunit: narH; nitrate reductase gamma subunit: narI. Alternatively: 2 Ferrocytochrome + Nitrate <=> 2 Ferricytochrome + Nitrite + H2O (R03071, EC 1.9.6.1). Catalysed by nitrate reductase (cytochrome): napA.
2. Nitrite => Ammonia. Ammonia + 3 NAD+ + 2 H2O <=> Nitrite + 3 NADH + 3 H+ (R00787, EC 1.7.1.15). Catalysed by nitrite reductase (NADH) large subunit: nirB (WHX56_22640); nitrite reductase (NADH) small subunit: nirD (WHX56_22645).

## Reaction sequence 2 (genes listed for only part of it)
1. Nitrate => Nitrite. Reaction R00798 (narH, narI, napA), as in step 1 of reaction sequence 1.
  Alternative to step 1: Nitrate => Nitrite. Reaction R03071 (napA), as in step 1 of reaction sequence 1.
2. Nitrite => Nitric oxide. Nitric oxide + H2O + Ferricytochrome c <=> Nitrite + Ferrocytochrome c + H+ (R00783, EC 1.7.2.1). Catalysed by nitrite reductase (NO-forming): nirK (WHX56_16195). Alternatively: Nitric oxide + H2O + Oxidized azurin <=> Nitrite + Reduced azurin + H+ (R00785, EC 1.7.2.1). Catalysed by nitrite reductase (NO-forming): nirK.
3. Nitric oxide => Nitrous oxide. Reaction R00294.
4. Nitrous oxide => Nitrogen. Nitrogen + 2 Ferricytochrome c + H2O <=> Nitrous oxide + 2 Ferrocytochrome c + 2 H+ (R02804, EC 1.7.2.4). Catalysed by nitrous-oxide reductase: nosZ (WHX56_25625).

The pathway described above: Nitrogen cycle - Achromobacter veterisilvae
KEGG pathway avh01310
Class: Pathway map

## Modules complete in this genome
  Dissimilatory nitrate reduction, nitrate => ammonia (M00530)
